Lactobacillus rhamnosus strain Lrh5 (Tjmoutinho/Lactobacillus): Vitamin B6 metabolism
Organism: Lacticaseibacillus rhamnosus
6 reactions and 4 genes.
The model file names no subsystems; reactions are grouped by the subsystem or pathway that their identifiers have in BiGG, VMH, KEGG or MetaCyc, so a group may be only a fragment of its pathway.

- H2O + NAD + D-Erythrose4-phosphate → NADH + 2 H+ + 4-Phosphoerythronate in the cytosol. D-erythrose 4-phosphate:NAD+ oxidoreductase (EC 1.2.1.72), encoded by 47715_._154_._peg_._1859.
- ATP + Pyridoxal ⇌ ADP + Pyridoxal phosphate + H+ in the cytosol. ATP:pyridoxal 5'-phosphotransferase (EC 2.7.1.35), encoded by 47715_._154_._peg_._2436 or 47715_._154_._peg_._1678.
- H2O + 4-(Phosphonooxy)-threonine → Phosphate + 4-Hydroxy-L-threonine in the cytosol. O-Phospho-4-hydroxy-L-threonine phospho-lyase (adding water) (EC 4.2.3.1), encoded by 47715_._154_._peg_._1677.
- ATP + Pyridoxol ⇌ ADP + H+ + Pyridoxine phosphate in the cytosol. ATP:pyridoxine 5'-phosphotransferase (EC 2.7.1.-, 2.7.1.35), encoded by 47715_._154_._peg_._2436 or 47715_._154_._peg_._1678.
- ATP + PM ⇌ ADP + H+ + Pyridoxamine phosphate in the cytosol. ATP:pyridoxal 5'-phosphotransferase (EC 2.7.1.35), encoded by 47715_._154_._peg_._2436 or 47715_._154_._peg_._1678.
- L-Glutamine + Glyceraldehyde3-phosphate + D-Ribulose5-phosphate → 3 H2O + Phosphate + Pyridoxal phosphate + L-Glutamate + H+ in the cytosol. Pyridoxal 5-phosphate synthase, no gene assigned.

Genes: 47715_._154_._peg_._1859, 47715_._154_._peg_._2436, 47715_._154_._peg_._1678, 47715_._154_._peg_._1677